Cardiolipin Biosynthesis CL(i-12:0/i-15:0/a-15:0/a-13:0)[rac] (SMP0509778)

Organism: Mus musculus
Category: Metabolite Pathway / Metabolic

Reactions among these elements
1. Dihydroxyacetone phosphate + NADH => Glycerol 3-phosphate + NAD; enzyme: Glycerol-3-phosphate dehydrogenase [NAD(+)], cytoplasmic (Gpd1)
2. Isododecanoyl-CoA + Glycerol 3-phosphate => Coenzyme A + LysoPA(i-12:0/0:0); enzyme: Glycerol-3-phosphate acyltransferase
3. LysoPA(i-12:0/0:0) + Isopentadecanoyl-CoA => PA(i-12:0/i-15:0) + Coenzyme A; enzyme: 1-Acyl-sn-glycerol-3-phosphate acyltransferase epsilon
4. Cytidine triphosphate + PA(i-12:0/i-15:0) => Pyrophosphate + CDP-DG(i-12:0/i-15:0); enzyme: Phosphatidate cytidylyltransferase 2
5. CDP-DG(i-12:0/i-15:0) + Glycerol 3-phosphate => PGP(i-12:0/i-15:0) + Cytidine monophosphate; enzyme: CDP-diacylglycerol--glycerol-3-phosphate 3-phosphatidyltransferase, mitochondrial

Proteins
Glycerol-3-phosphate dehydrogenase [NAD(+)], cytoplasmic (Gpd1, P13707); Glycerol-3-phosphate dehydrogenase [NAD(+)], cytoplasmic (Gpd1, Q5DTS5); 1-Acyl-sn-glycerol-3-phosphate acyltransferase epsilon (Agpat5, Q9D1E8); 1-acyl-sn-glycerol-3-phosphate acyltransferase epsilon (Agpat5, Q8CGN6); Phosphatidate cytidylyltransferase 2 (Cds2, Q99L43); Phosphatidate cytidylyltransferase 2 (Cds2, Q6NSU1); CDP-diacylglycerol--glycerol-3-phosphate 3-phosphatidyltransferase, mitochondrial (Pgs1, Q8BHF7); CDP-diacylglycerol--glycerol-3-phosphate 3-phosphatidyltransferase, mitochondrial (Pgs1, Q8R4R7); Phosphatidylglycerophosphatase and protein-tyrosine phosphatase 1 (Ptpmt1, Q66GT5); Phosphatidylglycerophosphatase and protein-tyrosine phosphatase 1 (Ptpmt1, Q9D622); Glycerol-3-phosphate acyltransferase; Cardiolipin synthase

Genes in the diagram
Gpam, Crls1

Metabolites
CDP-DG(a-15:0/a-13:0); CDP-DG(i-12:0/i-15:0); Coenzyme A; Cytidine monophosphate; Cytidine triphosphate; Dihydroxyacetone phosphate; Glycerol 3-phosphate; Hydrogen Ion; Isododecanoyl-CoA; Isopentadecanoyl-CoA; LysoPA(i-12:0/0:0); NAD; NADH; PA(i-12:0/i-15:0); PG(16:0/16:0); PGP(i-12:0/i-15:0); Phosphate; Pyrophosphate; Water

Description
Cardiolipin (CL) is an important component of the inner mitochondrial membrane where it constitutes about 20% of the total lipid composition. It is essential for the optimal function of numerous enzymes that are involved in mitochondrial energy metabolism (Wikipedia). Cardiolipin biosynthesis occurs mainly in the mitochondria, but there also exists an alternative synthesis route for CDP-diacylglycerol that takes place in the endoplasmic reticulum. This second route may supplement this pathway. All membrane-localized enzymes are coloured dark green in the image. First, dihydroxyacetone phosphate (or glycerone phosphate) from glycolysis is used by the cytosolic enzyme glycerol-3-phosphate dehydrogenase [NAD(+)] to synthesize sn-glycerol 3-phosphate. Second, the mitochondrial outer membrane enzyme glycerol-3-phosphate acyltransferase esterifies an acyl-group to the sn-1 position of sn-glycerol 3-phosphate to form 1-acyl-sn-glycerol 3-phosphate (lysophosphatidic acid or LPA). Third, the enzyme 1-acyl-sn-glycerol-3-phosphate acyltransferase converts LPA into phosphatidic acid (PA or 1,2-diacyl-sn-glycerol 3-phosphate) by esterifying an acyl-group to the sn-2 position of the glycerol backbone. PA is then transferred to the inner mitochondrial membrane to continue cardiolipin synthesis. Fourth, magnesium-dependent phosphatidate cytidylyltransferase catalyzes the conversion of PA into CDP-diacylglycerol. Fifth, CDP-diacylglycerol--glycerol-3-phosphate 3-phosphatidyltransferase synthesizes phosphatidylglycerophosphate (PGP). Sixth, phosphatidylglycerophosphatase and protein-tyrosine phosphatase dephosphorylates PGP to form phosphatidylglycerol (PG). Last, cardiolipin synthase catalyzes the synthesis of cardiolipin by transferring a phosphatidyl group from a second CDP-diacylglycerol to PG. It requires a divalent metal cation cofactor.

References
PMID 3027100, PMID 3755721, PMID 3015943, PMID 1721057, PMID 16682971, PMID 16141072